# Cardiolipin Biosynthesis CL(i-12:0/i-16:0/a-13:0/i-18:0) (SMP0052385, PW053293)

Organism: Homo sapiens
Category: Disease

## Description
Cardiolipin (CL) is an important component of the inner mitochondrial membrane where it constitutes about 20% of the total lipid composition. It is essential for the optimal function of numerous enzymes that are involved in mitochondrial energy metabolism. (Wikipedia) Cardiolipin biosynthesis occurs mainly in the mitochondria, but there also exists an alternative synthesis route for CDP-diacylglycerol that takes place in the endoplasmic reticulum. This second route may supplement this pathway. All membrane-localized enzymes are coloured dark green in the image. First, dihydroxyacetone phosphate (or glycerone phosphate) from glycolysis is used by the cytosolic enzyme glycerol-3-phosphate dehydrogenase [NAD(+)] to synthesize sn-glycerol 3-phosphate. Second, the mitochondrial outer membrane enzyme glycerol-3-phosphate acyltransferase esterifies an acyl-group to the sn-1 position of sn-glycerol 3-phosphate to form 1-acyl-sn-glycerol 3-phosphate (lysophosphatidic acid or LPA). Third, the enzyme 1-acyl-sn-glycerol-3-phosphate acyltransferase converts LPA into phosphatidic acid (PA or 1,2-diacyl-sn-glycerol 3-phosphate) by esterifying an acyl-group to the sn-2 position of the glycerol backbone. PA is then transferred to the inner mitochondrial membrane to continue cardiolipin synthesis. Fourth, magnesium-dependent phosphatidate cytidylyltransferase catalyzes the conversion of PA into CDP-diacylglycerol. Fifth, CDP-diacylglycerol--glycerol-3-phosphate 3-phosphatidyltransferase synthesizes phosphatidylglycerophosphate (PGP). Sixth, phosphatidylglycerophosphatase and protein-tyrosine phosphatase dephosphorylates PGP to form phosphatidylglycerol (PG). Last, cardiolipin synthase catalyzes the synthesis of cardiolipin by transferring a phosphatidyl group from a second CDP-diacylglycerol to PG. It requires a divalent metal cation cofactor. Newly synthesized cardiolipins undergo remodeling, a process carried out by the enzyme tafazzin. A mutated tafazzin gene disrupts this post-synthetic remodeling and causes Barth syndrome (BTHS), an X-linked human disease (PMID: 16973164). BTHS patients seem to lack acyl specificity and consequently, many potential cardiolipin species can exist (PMID: 16226238).

## Reactions
1. NADH + Dihydroxyacetone phosphate + Hydrogen Ion => NAD + Glycerol 3-phosphate; catalyst: Glycerol-3-phosphate dehydrogenase [NAD(+)], cytoplasmic (GPD1)
2. Isododecanoyl-CoA + Glycerol 3-phosphate => Coenzyme A + LPA(i-12:0/0:0); catalyst: Glycerol-3-phosphate acyltransferase 1, mitochondrial (GPAM)
3. LPA(i-12:0/0:0) + Isohexadecanoyl-CoA => Coenzyme A + PA(i-12:0/i-16:0); catalyst: 1-acyl-sn-glycerol-3-phosphate acyltransferase epsilon (AGPAT5)
4. Cytidine triphosphate + PA(i-12:0/i-16:0) => CDP-DG(i-12:0/i-16:0) + Pyrophosphate; catalyst: Phosphatidate cytidylyltransferase 2 (CDS2); EC 2.7.7.41
5. CDP-DG(i-12:0/i-16:0) + Glycerol 3-phosphate => Cytidine monophosphate + PGP(i-12:0/i-16:0); catalyst: CDP-diacylglycerol--glycerol-3-phosphate 3-phosphatidyltransferase, mitochondrial (PGS1); EC 2.7.8.5
6. Water + PGP(i-12:0/i-16:0) => PG(i-12:0/i-16:0) + Phosphate; catalyst: Phosphatidylglycerophosphatase and protein-tyrosine phosphatase 1 (PTPMT1)
7. CDP-DG(a-13:0/i-18:0) + PG(i-12:0/i-16:0) => Cytidine monophosphate + CL(i-12:0/i-16:0/a-13:0/i-18:0); catalyst: Cardiolipin synthase (CRLS1)

## Linked pathways
Glycolysis via Dihydroxyacetone phosphate

## Proteins
Phosphatidate cytidylyltransferase 2 (CDS2, O95674); Cardiolipin synthase (CRLS1, Q9UJA2); CDP-diacylglycerol--glycerol-3-phosphate 3-phosphatidyltransferase, mitochondrial (PGS1, Q32NB8); Glycerol-3-phosphate acyltransferase 1, mitochondrial (GPAM, Q9HCL2); Glycerol-3-phosphate dehydrogenase [NAD(+)], cytoplasmic (GPD1, P21695); Phosphatidylglycerophosphatase and protein-tyrosine phosphatase 1 (PTPMT1, Q8WUK0); 1-acyl-sn-glycerol-3-phosphate acyltransferase epsilon (AGPAT5, Q9NUQ2)

## Metabolites
CDP-DG(a-13:0/i-18:0); CDP-DG(i-12:0/i-16:0); CL(i-12:0/i-16:0/a-13:0/i-18:0); Coenzyme A; Cytidine monophosphate; Cytidine triphosphate; Dihydroxyacetone phosphate; Glycerol 3-phosphate; Hydrogen Ion; Isododecanoyl-CoA; Isohexadecanoyl-CoA; LPA(i-12:0/0:0); NAD; NADH; PA(i-12:0/i-16:0); PG(i-12:0/i-16:0); PGP(i-12:0/i-16:0); Phosphate; Pyrophosphate; Water

## References
PMID 16678169, PMID 21173190, PMID 22409430, PMID 18238778, PMID 16460752, PMID 24549054, PMID 7772607, PMID 14702039, PMID 17974005